Bacteroides thetaiotaomicron VPI-5482 (ModelSEED/ProjectNotebooks): Cell Envelope Biosynthesis
Organism: Bacteroides thetaiotaomicron
71 reactions and 42 genes.
The model file names no subsystems; reactions are grouped by the subsystem or pathway that their identifiers have in BiGG, VMH, KEGG or MetaCyc, so a group may be only a fragment of its pathway.

1. 3-hydroxyacyl-[acyl-carrier-protein] dehydratase (n-C10:0) (3HAD100_c0), EC 2.3.1.-, 2.3.1.85, 2.3.1.86
   (R)-3-Hydroxydecanoyl-[acyl-carrier protein] <-> (2E)-Decenoyl-[acp] + H2O  (cytosol)
   Genes: BT_4206

2. enoyl-[acyl-carrier-protein] reductase (NADH) (n-C10:0) (EAR100x_c0), EC 2.3.1.-
   Decanoyl-ACP + NAD <-> NADH + (2E)-Decenoyl-[acp] + H+  (cytosol)
   Genes: BT_4188

3. trans-2-decenoyl-ACP isomerase (T2DECAI_c0)
   (2E)-Decenoyl-[acp] <-> cis-dec-3-enoyl-[acyl-carrier protein]  (cytosol)

4. 3-oxoacyl-[acyl-carrier-protein] synthase (n-C12:1) (3OAS121_c0), EC 2.3.1.41
   cis-dec-3-enoyl-[acyl-carrier protein] + Malonyl-acyl-carrierprotein- + H+ <-> 3-oxo-cis-dodec-5-enoyl-[acyl-carrier protein] + ACP + CO2  (cytosol)
   Genes: (BT_0122 and BT_3358) or (BT_3834 and BT_3358)

5. 3-oxoacyl-[acyl-carrier-protein] synthase (n-C10:0) (3OAS100_c0), EC 2.3.1.86
   Malonyl-acyl-carrierprotein- + Octanoyl-ACP + H+ <-> ACP + CO2 + 3-oxodecanoyl-acp  (cytosol)
   Genes: (BT_0122 and BT_3358) or (BT_3834 and BT_3358)

6. 3-oxoacyl-[acyl-carrier-protein] reductase (n-C10:0) (3OAR100_c0), EC 1.1.1.100, 2.3.1.-, 2.3.1.85
   NADP + (R)-3-Hydroxydecanoyl-[acyl-carrier protein] <-> NADPH + H+ + 3-oxodecanoyl-acp  (cytosol)
   Genes: BT_2380 and BT_0972

7. 3-oxoacyl-[acyl-carrier-protein] synthase (n-C12:0) (3OAS120_c0), EC 2.3.1.86
   Decanoyl-ACP + Malonyl-acyl-carrierprotein- + H+ <-> ACP + 3-oxododecanoyl-acp + CO2  (cytosol)
   Genes: (BT_0122 and BT_3358) or (BT_3834 and BT_3358)

8. 3-oxoacyl-[acyl-carrier-protein] reductase (n-C12:0) (3OAR120_c0), EC 1.1.1.100, 2.3.1.-, 2.3.1.85
   NADP + D-3-Hydroxydodecanoyl-[acp] <-> 3-oxododecanoyl-acp + NADPH + H+  (cytosol)
   Genes: BT_2380 and BT_0972

9. 3-oxoacyl-[acyl-carrier-protein] synthase (n-C14:0) (3OAS140_c0), EC 2.3.1.86
   Malonyl-acyl-carrierprotein- + Dodecanoyl-ACP + H+ <-> ACP + 3-oxotetradecanoyl-acp + CO2  (cytosol)
   Genes: (BT_0122 and BT_3358) or (BT_3834 and BT_3358)

10. 3-oxoacyl-[acyl-carrier-protein] reductase (n-C14:0) (3OAR140_c0), EC 1.1.1.100, 2.3.1.-, 2.3.1.85
   NADP + HMA <-> 3-oxotetradecanoyl-acp + NADPH + H+  (cytosol)
   Genes: BT_2380 and BT_0972

11. 3-oxoacyl-[acyl-carrier-protein] synthase (n-C14:1) (3OAS141_c0), EC 2.3.1.41
   Malonyl-acyl-carrierprotein- + H+ + cis-dodec-5-enoyl-[acyl-carrier protein] <-> ACP + CO2 + 3-oxo-cis-myristol-7-eoyl-[acyl-carrier protein]  (cytosol)
   Genes: (BT_0122 and BT_3358) or (BT_3834 and BT_3358)

12. 3-oxoacyl-[acyl-carrier-protein] synthase (n-C16:0) (3OAS160_c0), EC 2.3.1.86
   Malonyl-acyl-carrierprotein- + H+ + Myristoyl-ACP <-> ACP + 3-oxohexadecanoyl-acp + CO2  (cytosol)
   Genes: (BT_0122 and BT_3358) or (BT_3834 and BT_3358)

13. 3-oxoacyl-[acyl-carrier-protein] reductase (n-C16:0) (3OAR160_c0), EC 1.1.1.100, 2.3.1.-, 2.3.1.85
   NADP + R-3-hydroxypalmitoyl-acyl-carrierprotein- <-> 3-oxohexadecanoyl-acp + NADPH + H+  (cytosol)
   Genes: BT_2380 and BT_0972

14. 3-oxoacyl-[acyl-carrier-protein] synthase (n-C16:1) (3OAS161_c0), EC 2.3.1.41
   Tetradecenoyl-ACP + Malonyl-acyl-carrierprotein- + H+ <-> ACP + 3-oxo-cis-palm-9-eoyl-[acyl-carrier protein] + CO2  (cytosol)
   Genes: (BT_0122 and BT_3358) or (BT_3834 and BT_3358)

15. 3-oxoacyl-[acyl-carrier-protein] synthase (n-C18:0) (3OAS180_c0), EC 2.3.1.41
   Malonyl-acyl-carrierprotein- + Palmitoyl-ACP + H+ <-> ACP + 3-Oxooctadecanoyl-[acyl-carrier protein] + CO2  (cytosol)
   Genes: (BT_0122 and BT_3358) or (BT_3834 and BT_3358)

16. 3-oxoacyl-[acyl-carrier-protein] synthase (n-C18:1) (3OAS181_c0), EC 2.3.1.179
   Malonyl-acyl-carrierprotein- + Hexadecenoyl-ACP + H+ <-> ACP + CO2 + 3-oxo-cis-vacc-11-enoyl-[acyl-carrier protein]  (cytosol)
   Genes: (BT_0122 and BT_3358) or (BT_3834 and BT_3358)

17. 3-oxoacyl-[acyl-carrier-protein] synthase (n-C6:0) (3OAS60_c0), EC 2.3.1.86
   Malonyl-acyl-carrierprotein- + Butyryl-ACP + H+ <-> ACP + CO2 + 3-Oxohexanoyl-[acp]  (cytosol)
   Genes: (BT_0122 and BT_3358) or (BT_3834 and BT_3358)

18. 3-oxoacyl-[acyl-carrier-protein] reductase (n-C6:0) (3OAR60_c0), EC 1.1.1.100, 2.3.1.-, 2.3.1.85
   D-3-Hydroxyhexanoyl-[acp] + NADP <-> NADPH + H+ + 3-Oxohexanoyl-[acp]  (cytosol)
   Genes: BT_2380 and BT_0972

19. 3-oxoacyl-[acyl-carrier-protein] synthase (n-C8:0) (3OAS80_c0), EC 2.3.1.86
   Hexanoyl-ACP + Malonyl-acyl-carrierprotein- + H+ <-> 3-oxooctanoyl-acp + ACP + CO2  (cytosol)
   Genes: (BT_0122 and BT_3358) or (BT_3834 and BT_3358)

20. 3-oxoacyl-[acyl-carrier-protein] reductase (n-C8:0) (3OAR80_c0), EC 1.1.1.100, 2.3.1.-, 2.3.1.85
   (R)-3-Hydroxyoctanoyl-[acyl-carrier protein] + NADP <-> 3-oxooctanoyl-acp + NADPH + H+  (cytosol)
   Genes: BT_2380 and BT_0972

21. 3-oxoacyl-[acyl-carrier-protein] reductase (n-C18:1) (3OAR181_c0), EC 1.1.1.100
   NADPH + H+ + 3-oxo-cis-vacc-11-enoyl-[acyl-carrier protein] <-> NADP + (R)-3-hydroxy-cis-vacc-11-enoyl-[acyl-carrier protein]  (cytosol)
   Genes: BT_2380 and BT_0972

22. 3-hydroxyacyl-[acyl-carrier-protein] dehydratase (n-C18:1) (3HAD181_c0), EC 4.2.1.61
   (R)-3-hydroxy-cis-vacc-11-enoyl-[acyl-carrier protein] <-> H2O + trans-3-cis-11-vacceoyl-[acyl-carrier protein]  (cytosol)
   Genes: BT_4206

23. enoyl-[acyl-carrier-protein] reductase (NADH) (n-C18:1) (EAR181x_c0), EC 1.3.1.9
   NADH + H+ + trans-3-cis-11-vacceoyl-[acyl-carrier protein] <-> NAD + Octadecenoyl-ACP  (cytosol)
   Genes: BT_4188

24. 3-oxoacyl-[acyl-carrier-protein] reductase (n-C18:0) (3OAR180_c0), EC 1.1.1.100
   3-Oxooctadecanoyl-[acyl-carrier protein] + NADPH + H+ <-> NADP + R-3-Hydroxyoctadecanoyl-acyl-carrierprotein-  (cytosol)
   Genes: BT_2380 and BT_0972

25. 3-hydroxyacyl-[acyl-carrier-protein] dehydratase (n-C18:0) (3HAD180_c0), EC 2.3.1.-, 4.2.1.-, 4.2.1.61
   R-3-Hydroxyoctadecanoyl-acyl-carrierprotein- <-> trans-octadec-2-enoyl-[acyl-carrier protein] + H2O  (cytosol)
   Genes: BT_4206

26. enoyl-[acyl-carrier-protein] reductase (NADH) (n-C18:0) (EAR180x_c0), EC 1.3.1.9
   NADH + trans-octadec-2-enoyl-[acyl-carrier protein] + H+ <-> NAD + Octadecanoyl-ACP  (cytosol)
   Genes: BT_4188

27. 3-oxoacyl-[acyl-carrier-protein] reductase (n-C16:1) (3OAR161_c0), EC 1.1.1.100
   3-oxo-cis-palm-9-eoyl-[acyl-carrier protein] + NADPH + H+ <-> NADP + (R)-3-hydroxy-cis-palm-9-eoyl-[acyl-carrier protein]  (cytosol)
   Genes: BT_2380 and BT_0972

28. 3-hydroxyacyl-[acyl-carrier-protein] dehydratase (n-C16:1) (3HAD161_c0), EC 4.2.1.61
   (R)-3-hydroxy-cis-palm-9-eoyl-[acyl-carrier protein] <-> H2O + trans-3-cis-9-palmitoleoyl-[acyl-carrier protein]  (cytosol)
   Genes: BT_4206

29. enoyl-[acyl-carrier-protein] reductase (NADH) (n-C16:1) (EAR161x_c0), EC 1.3.1.9
   NADH + trans-3-cis-9-palmitoleoyl-[acyl-carrier protein] + H+ <-> NAD + Hexadecenoyl-ACP  (cytosol)
   Genes: BT_4188

30. 3-oxoacyl-[acyl-carrier-protein] reductase (n-C14:1) (3OAR141_c0), EC 1.1.1.100
   NADPH + H+ + 3-oxo-cis-myristol-7-eoyl-[acyl-carrier protein] <-> NADP + (R)-3-hydroxy-cis-myristol-7-eoyl-[acyl-carrier protein]  (cytosol)
   Genes: BT_2380 and BT_0972

31. 3-hydroxyacyl-[acyl-carrier-protein] dehydratase (n-C14:1) (3HAD141_c0), EC 4.2.1.61
   (R)-3-hydroxy-cis-myristol-7-eoyl-[acyl-carrier protein] <-> trans-3-cis-7-myristoleoyl-[acyl-carrier protein] + H2O  (cytosol)
   Genes: BT_4206

32. enoyl-[acyl-carrier-protein] reductase (NADH) (n-C14:1) (EAR141x_c0), EC 1.3.1.9
   trans-3-cis-7-myristoleoyl-[acyl-carrier protein] + NADH + H+ <-> Tetradecenoyl-ACP + NAD  (cytosol)
   Genes: BT_4188

33. 3-oxoacyl-[acyl-carrier-protein] reductase (n-C12:1) (3OAR121_c0), EC 1.1.1.100
   3-oxo-cis-dodec-5-enoyl-[acyl-carrier protein] + NADPH + H+ <-> NADP + (R)-3-hydroxy-cis-dodec-5-enoyl-[acyl-carrier protein]  (cytosol)
   Genes: BT_2380 and BT_0972

34. 3-hydroxyacyl-[acyl-carrier-protein] dehydratase (n-C12:1) (3HAD121_c0), EC 4.2.1.61
   (R)-3-hydroxy-cis-dodec-5-enoyl-[acyl-carrier protein] <-> trans-3-cis-5-dodecenoyl-[acyl-carrier protein] + H2O  (cytosol)
   Genes: BT_4206

35. enoyl-[acyl-carrier-protein] reductase (NADH) (n-C12:1) (EAR121x_c0), EC 1.3.1.9
   trans-3-cis-5-dodecenoyl-[acyl-carrier protein] + NADH + H+ <-> NAD + cis-dodec-5-enoyl-[acyl-carrier protein]  (cytosol)
   Genes: BT_4188

36. 3-hydroxyacyl-[acyl-carrier-protein] dehydratase (n-C12:0) (3HAD120_c0), EC 2.3.1.-, 2.3.1.85, 2.3.1.86
   D-3-Hydroxydodecanoyl-[acp] <-> (2E)-Dodecenoyl-[acp] + H2O  (cytosol)
   Genes: BT_4206

37. enoyl-[acyl-carrier-protein] reductase (NADH) (n-C12:0) (EAR120x_c0), EC 2.3.1.-
   NAD + Dodecanoyl-ACP <-> (2E)-Dodecenoyl-[acp] + NADH + H+  (cytosol)
   Genes: BT_4188

38. 3-hydroxyacyl-[acyl-carrier-protein] dehydratase (n-C14:0) (3HAD140_c0), EC 2.3.1.-, 2.3.1.85, 2.3.1.86
   HMA <-> H2O + (2E)-Tetradecenoyl-[acp]  (cytosol)
   Genes: BT_4206

39. enoyl-[acyl-carrier-protein] reductase (NADH) (n-C14:0) (EAR140x_c0), EC 2.3.1.-
   NAD + Myristoyl-ACP <-> NADH + (2E)-Tetradecenoyl-[acp] + H+  (cytosol)
   Genes: BT_4188

40. 3-hydroxyacyl-[acyl-carrier-protein] dehydratase (n-C16:0) (3HAD160_c0), EC 2.3.1.-, 2.3.1.85, 2.3.1.86
   R-3-hydroxypalmitoyl-acyl-carrierprotein- <-> (2E)-Hexadecenoyl-[acp] + H2O  (cytosol)
   Genes: BT_4206

41. enoyl-[acyl-carrier-protein] reductase (NADH) (n-C16:0) (EAR160x_c0), EC 1.3.1.9
   (2E)-Hexadecenoyl-[acp] + NADH + H+ <-> NAD + Palmitoyl-ACP  (cytosol)
   Genes: BT_4188

42. 3-hydroxyacyl-[acyl-carrier-protein] dehydratase (n-C6:0) (3HAD60_c0), EC 2.3.1.-, 2.3.1.85, 2.3.1.86
   D-3-Hydroxyhexanoyl-[acp] <-> (2E)-Hexenoyl-[acp] + H2O  (cytosol)
   Genes: BT_4206

43. enoyl-[acyl-carrier-protein] reductase (NADH) (n-C6:0) (EAR60x_c0), EC 2.3.1.-
   Hexanoyl-ACP + NAD <-> (2E)-Hexenoyl-[acp] + NADH + H+  (cytosol)
   Genes: BT_4188

44. 3-hydroxyacyl-[acyl-carrier-protein] dehydratase (n-C8:0) (3HAD80_c0), EC 2.3.1.-, 2.3.1.85, 2.3.1.86
   (R)-3-Hydroxyoctanoyl-[acyl-carrier protein] <-> (2E)-Octenoyl-[acp] + H2O  (cytosol)
   Genes: BT_4206

45. enoyl-[acyl-carrier-protein] reductase (NADH) (n-C8:0) (EAR80x_c0), EC 2.3.1.-
   NAD + Octanoyl-ACP <-> (2E)-Octenoyl-[acp] + NADH + H+  (cytosol)
   Genes: BT_4188

46. 3-oxoacyl-[acyl-carrier-protein] reductase (n-C4:0) (3OAR40_c0), EC 1.1.1.100
   Acetoacetyl-ACP + NADPH + H+ <-> NADP + (R)-3-Hydroxyacyl-[acyl-carrier protein]  (cytosol)
   Genes: BT_2380 and BT_0972

47. 3-hydroxyacyl-[acyl-carrier-protein] dehydratase (n-C4:0) (3HAD40_c0), EC 4.2.1.58
   (R)-3-Hydroxyacyl-[acyl-carrier protein] <-> But-2-enoyl-[acyl-carrier protein] + H2O  (cytosol)
   Genes: BT_4206

48. enoyl-[acyl-carrier-protein] reductase (NADH) (n-C4:0) (EAR40x_c0), EC 2.3.1.-
   NAD + Butyryl-ACP <-> NADH + But-2-enoyl-[acyl-carrier protein] + H+  (cytosol)
   Genes: BT_4188

49. glucosamine-1-phosphate N-acetyltransferase (G1PACT_c0), EC 2.3.1.157, 2.3.1.4
   Acetyl-CoA + D-Glucosamine1-phosphate <-> CoA + N-Acetyl-D-glucosamine1-phosphate + H+  (cytosol)

50. UDP-N-acetylglucosamine diphosphorylase (UAGDP_c0), EC 2.7.7.23
   N-Acetyl-D-glucosamine1-phosphate + H+ + UTP <-> UDP-N-acetylglucosamine + PPi  (cytosol)

51. UDP-N-acetylglucosamine:undecaprenylphosphate N-acetylglucosamine -1-phosphate transferase (ACGAMT_c0)
   UDP-N-acetylglucosamine + Undecaprenylphosphate <-> UMP + Undecaprenyl diphospho N-acetyl-glucosamine  (cytosol)
   Genes: BT_2888 and BT_1339

52. phospho-N-acetylmuramoyl-pentapeptide-transferase (meso-2,6-diaminopimelate) (PAPPT3_c0), EC 2.7.8.13
   UDP-N-acetylmuramoyl-L-alanyl-D-glutamyl-6-carboxy-L-lysyl-D-alanyl- D-alanine + Undecaprenylphosphate <-> UMP + Undecaprenyl-diphospho-N-acetylmuramoyl-L-alanyl-D-glutamyl-meso-2-6-diaminopimeloyl-D-alanyl-D-alanine  (cytosol)
   Genes: BT_3451

53. UDP-N-acetylglucosamine-N-acetylmuramyl-(pentapeptide)pyrophosphoryl-undecaprenol N-acetylglucosamine transferase (UAGPT3_c0), EC 2.4.1.227
   UDP-N-acetylglucosamine + Undecaprenyl-diphospho-N-acetylmuramoyl-L-alanyl-D-glutamyl-meso-2-6-diaminopimeloyl-D-alanyl-D-alanine <-> Undecaprenyl-diphospho-N-acetylmuramoyl--N-acetylglucosamine-L-ala-D-glu-meso-2-6-diaminopimeloyl-D-ala-D-ala + H+ + UDP  (cytosol)
   Genes: BT_3448

54. UDP-N-acetylglucosamine 2-epimerase (UAG2E_c0), EC 5.1.3.14
   UDP-N-acetylglucosamine <-> UDP-N-acetyl-D-mannosamine  (cytosol)
   Genes: BT_0383 and BT_1203 and BT_0601 and BT_2944

55. UDP-N-acetyl-D-mannosamine oxidoreductase (UACMAMO_c0), EC 1.1.1.336
   2 NAD + UDP-N-acetyl-D-mannosamine + H2O <-> 2 NADH + 3 H+ + UDP-N-acetyl-D-mannosaminouronate  (cytosol)
   Genes: BT_0602

56. glucose-1-phosphate thymidylyltransferase (G1PTT_c0), EC 2.7.7.24
   TTP + Glucose-1-phosphate + H+ <-> dTDPglucose + PPi  (cytosol)
   Genes: BT_2017 and BT_0463

57. dTDPglucose 4,6-dehydratase (TDPGDH_c0), EC 4.2.1.46
   dTDPglucose <-> H2O + dTDP-4-oxo-6-deoxy-D-glucose  (cytosol)
   Genes: BT_1350 and BT_2016 and BT_2880 and BT_0466

58. dTDP-4-dehydrorhamnose 3,5-epimerase (TDPDRE_c0), EC 5.1.3.13
   dTDP-4-oxo-6-deoxy-D-glucose <-> dTDP-4-oxo-L-rhamnose  (cytosol)
   Genes: BT_0828 and BT_1349 and BT_0464 and BT_1338

59. dTDP-4-dehydrorhamnose reductase (TDPDRR_c0), EC 1.1.1.133
   NADP + dTDP-rhamnose <-> NADPH + H+ + dTDP-4-oxo-L-rhamnose  (cytosol)
   Genes: BT_1730 and BT_0465 and BT_0725

60. UTP-glucose-1-phosphate uridylyltransferase (irreversible) (GALUi_c0), EC 2.7.7.64, 2.7.7.9
   Glucose-1-phosphate + H+ + UTP <-> PPi + UDP-glucose  (cytosol)

61. glutamate racemase (GLUR_c0), EC 5.1.1.3
   L-Glutamate <-> D-Glutamate  (cytosol)
   Genes: BT_3722

62. UDP-N-acetylmuramoyl-L-alanyl-D-glutamate synthetase (UAMAGS_c0), EC 6.3.2.9
   D-Glutamate + ATP + UDP-N-acetylmuramoyl-L-alanine <-> UDP-N-acetylmuramoyl-L-alanyl-D-glutamate + ADP + H+ + Phosphate  (cytosol)
   Genes: BT_3450

63. UDP-N-acetylmuramoyl-L-alanyl-D-glutamyl-meso-2,6-diaminopimelate synthetase (UAAGDS_c0), EC 6.3.2.13
   UDP-N-acetylmuramoyl-L-alanyl-D-glutamate + ATP + meso-2,6-Diaminopimelate <-> ADP + H+ + UDP-N-acetylmuramoyl-L-alanyl-D-gamma-glutamyl-meso-2-6-diaminopimelate + Phosphate  (cytosol)
   Genes: BT_3452

64. UDP-N-acetylmuramoyl-L-alanyl-D-glutamyl-meso-2,6-diaminopimeloyl-D-alanyl-D-alanine synthetase (UGMDDS_c0), EC 6.3.2.10
   Ala-Ala + ATP + UDP-N-acetylmuramoyl-L-alanyl-D-gamma-glutamyl-meso-2-6-diaminopimelate <-> UDP-N-acetylmuramoyl-L-alanyl-D-glutamyl-6-carboxy-L-lysyl-D-alanyl- D-alanine + ADP + H+ + Phosphate  (cytosol)
   Genes: BT_4101 and BT_3644

65. GDP-D-mannose dehydratase (GMAND_c0), EC 4.2.1.47
   GDP-mannose <-> H2O + GDP-4-dehydro-D-rhamnose  (cytosol)
   Genes: BT_1224

66. 5-keto-4-deoxyuronate isomerase (KDUI_c0)
   4-Deoxy-L-threo-5-hexosulose uronate <-> 2,5-Diketo-3-deoxy-D-gluconate  (cytosol)
   Genes: BT_3231 and BT_4106

67. myo-inositol 1-phosphatase (MI1PP_c0), EC 3.1.3.25
   H2O + Inositol 1-phosphate <-> L-Inositol + Phosphate  (cytosol)
   Genes: BT_2801

68. phosphoglucosamine mutase (PGAMT_c0), EC 5.4.2.10
   D-Glucosamine1-phosphate <-> D-Glucosamine phosphate  (cytosol)
   Genes: BT_3950

69. UDP-N-acetylmuramoyl-L-alanine synthetase (UAMAS_c0), EC 6.3.2.8
   L-Alanine + ATP + UDP-MurNAc <-> ADP + H+ + UDP-N-acetylmuramoyl-L-alanine + Phosphate  (cytosol)
   Genes: BT_3447

70. UDP-N-acetylenolpyruvoylglucosamine reductase (UAPGR_c0), EC 1.3.1.98
   NADP + UDP-MurNAc <-> NADPH + H+ + UDP-N-acetylglucosamine enolpyruvate  (cytosol)
   Genes: BT_1368

71. undecaprenyl-diphosphatase (UDCPDP_c0)
   Bactoprenyl diphosphate + H2O <-> Undecaprenylphosphate + H+ + Phosphate  (cytosol)
   Genes: BT_3212

Genes: BT_4206, BT_2380, BT_0972, BT_0122, BT_3358, BT_3834, BT_2888, BT_1339, BT_4188, BT_2017, BT_0463, BT_3722, BT_1224, BT_3231, BT_4106, BT_2801, BT_3451, BT_3950, BT_0828, BT_1349, BT_0464, BT_1338, BT_1730, BT_0465, BT_0725, BT_1350, BT_2016, BT_2880, BT_0466, BT_3452, BT_0602, BT_0383, BT_1203, BT_0601, BT_2944, BT_3448, BT_3450, BT_3447, BT_1368, BT_3212, BT_4101, BT_3644